Citrate cycle (TCA cycle) in Taylorella equigenitalis 14/56
Subsystem of Path2Models BMID000000142279, a genome-scale metabolic model of Taylorella equigenitalis 14/56. It holds 22 reactions and 20 genes.
The model assigns no subsystems; reactions are grouped by the KEGG pathway of their KEGG reaction, so a group may be only a fragment of its pathway. Arrows are two-way because the pipeline did not curate directions.

1. oxalosuccinate carboxy-lyase (2-oxoglutarate-forming), EC 1.1.1.41, 1.1.1.42, 4.1.1.-
   H(+) + oxalatosuccinate(3-) <-> CO(2) + 2-oxoglutarate  (intracellular)
   Genes: KUK_0129

2. R00621, EC 1.2.4.2
   2 H(+) + 2-oxoglutarate + Thiamine diphosphate <-> CO(2) + 3-Carboxy-1-hydroxypropyl-ThPP  (intracellular)
   Genes: KUK_0570 or KUK_0571 or KUK_0572 or KUK_0621

3. R03316, EC 1.2.4.2
   [Dihydrolipoyllysine-residue succinyltransferase] S-succinyldihydrolipoyllysine + Thiamine diphosphate <-> 3-Carboxy-1-hydroxypropyl-ThPP + Enzyme N6-(lipoyl)lysine  (intracellular)
   Genes: KUK_0570 or KUK_0571 or KUK_0572 or KUK_0621

4. R03270, EC 1.2.4.1
   H(+) + [Dihydrolipoyllysine-residue acetyltransferase] S-acetyldihydrolipoyllysine + Thiamine diphosphate <-> 2-Hydroxyethyl-ThPP + Enzyme N6-(lipoyl)lysine  (intracellular)
   Genes: KUK_0619 or KUK_0572 or KUK_0620 or KUK_0621

5. pyruvate:thiamin diphosphate acetaldehydetransferase (decarboxylating), EC 1.2.4.1, 2.2.1.6, 4.1.1.1
   H(+) + H(+) + pyruvate + Thiamine diphosphate <-> CO(2) + 2-Hydroxyethyl-ThPP  (intracellular)
   Genes: KUK_0619 or KUK_0173 or KUK_0174 or KUK_0572 or KUK_0620 or KUK_0621

6. pyruvate:ferredoxin 2-oxidoreductase (CoA-acetylating), EC 1.2.7.-, 1.2.7.1
   H(+) + CO(2) + reduced ferredoxin + acetyl-CoA(4-) <-> CoA + oxidized ferredoxin + pyruvate  (intracellular)
   Genes: KUK_0572 or KUK_0619 or KUK_0620 or KUK_0621

7. 2-oxoglutarate:ferredoxin oxidoreductase (decarboxylating), EC 1.2.7.3
   2 H(+) + CO(2) + 2 reduced ferredoxin + succinyl-CoA(5-) <-> CoA + 2 oxidized ferredoxin + 2-oxoglutarate  (intracellular)
   Genes: KUK_0570 or KUK_0571 or KUK_0572 or KUK_0621

8. Isocitrate:NAD+ oxidoreductase (decarboxylating), EC 1.1.1.286, 1.1.1.41
   NAD(+) + isocitrate(3-) <-> NADH(2-) + CO(2) + 2-oxoglutarate  (intracellular)
   Genes: KUK_0129

9. enzyme N6-(dihydrolipoyl)lysine:NAD+ oxidoreductase, EC 1.8.1.4
   H(+) + NADH(2-) + Enzyme N6-(lipoyl)lysine <-> dihydrolipoylprotein + NAD(+)  (intracellular)
   Genes: KUK_0572 or KUK_0621 or KUK_0570 or KUK_0571 or KUK_0619 or KUK_0620

10. acetyl-CoA:enzyme N6-(dihydrolipoyl)lysine S-acetyltransferase, EC 2.3.1.12
   dihydrolipoylprotein + acetyl-CoA(4-) <-> CoA + [Dihydrolipoyllysine-residue acetyltransferase] S-acetyldihydrolipoyllysine  (intracellular)
   Genes: KUK_0620 or KUK_0572 or KUK_0619 or KUK_0621

11. succinyl-CoA:enzyme N6-(dihydrolipoyl)lysine S-succinyltransferase, EC 2.3.1.61
   dihydrolipoylprotein + succinyl-CoA(5-) <-> CoA + [Dihydrolipoyllysine-residue succinyltransferase] S-succinyldihydrolipoyllysine  (intracellular)
   Genes: KUK_0571 or KUK_0570 or KUK_0572 or KUK_0621

12. (S)-malate:NAD+ oxidoreductase, EC 1.1.1.299, 1.1.1.37, 1.1.1.38
   H(+) + NADH(2-) + oxaloacetate <-> NAD(+) + (S)-malate  (intracellular)
   Genes: KUK_1306

13. (S)-malate hydro-lyase (fumarate-forming), EC 4.2.1.2
   H2O + fumarate(2-) <-> (S)-malate  (intracellular)
   Genes: KUK_0125

14. Isocitrate:NADP+ oxidoreductase, EC 1.1.1.42
   H(+) + oxalatosuccinate(3-) + NADPH <-> NADP(+) + isocitrate(3-)  (intracellular)
   Genes: KUK_0129

15. isocitrate hydro-lyase (cis-aconitate-forming), EC 4.2.1.3
   H2O + cis-aconitate(3-) <-> isocitrate(3-)  (intracellular)
   Genes: KUK_0483

16. citrate hydro-lyase (cis-aconitate-forming), EC 4.2.1.3, 4.2.1.4
   H2O + cis-aconitate(3-) <-> citrate  (intracellular)
   Genes: KUK_0483

17. acetyl-CoA:oxaloacetate C-acetyltransferase (thioester-hydrolysing), EC 2.3.3.1, 2.3.3.3, 4.1.3.7
   H2O + acetyl-CoA(4-) + oxaloacetate <-> H(+) + CoA + citrate  (intracellular)
   Genes: KUK_1300 or KUK_0903

18. acetyl-CoA:oxaloacetate C-acetyltransferase [(pro-S)-carboxymethyl-forming, ADP-phosphorylating], EC 2.3.3.8, 4.1.3.6
   CoA + citrate + ATP <-> acetyl-CoA(4-) + oxaloacetate + ADP + phosphate  (intracellular)
   Genes: KUK_1300 or KUK_0903

19. Succinate:CoA ligase (ADP-forming), EC 6.2.1.4, 6.2.1.5
   ADP + phosphate + succinyl-CoA(5-) <-> CoA + succinate(2-) + ATP  (intracellular)
   Genes: KUK_1263 or KUK_1264

20. Succinate:CoA ligase (GDP-forming), EC 6.2.1.4
   H(+) + CoA + succinate(2-) + GTP <-> GDP(2-) + phosphate + succinyl-CoA(5-)  (intracellular)
   Genes: KUK_1263 or KUK_1264

21. Succinate:CoA ligase (IDP-forming), EC 6.2.1.4
   H(+) + phosphate + IDP + succinyl-CoA(5-) <-> CoA + succinate(2-) + ITP(3-)  (intracellular)
   Genes: KUK_1263 or KUK_1264

22. Succinate:ubiquinone oxidoreductase, EC 1.3.5.1
   succinate(2-) + Ubiquinone <-> Ubiquinol + fumarate(2-)  (intracellular)
   Genes: KUK_1302 or KUK_1303 or KUK_1304 or KUK_1305